AGORA2 Helicobacter pylori Hp P 30: Urea cycle
Organism: Helicobacter pylori Hp P 30
5 reactions and 7 genes.
Reactions are grouped by the subsystem they have in other AGORA2 strains.

- L-arginine + H2O => Ornithine + Urea in the cytoplasm. Arginase (EC 3.5.3.1), encoded by AYS07_RS00860 or WP_000604456.1.
- L-arginine + Glycine <=> guanidinoacetic acid + Ornithine in the cytoplasm. Glycine Amidinotransferase, Cytosolic (EC 2.1.4.1), encoded by AYS07_RS00465 or WP_001155035.1.
- H+ + Ornithine => CO2 + Putrescine in the cytoplasm. Ornithine Decarboxylase (EC 4.1.1.17), encoded by WP_000483664.1 or AYS07_RS04505.
- S-Adenosylmethioninamine + Putrescine => 5-Methylthioadenosine + H+ + Spermidine in the cytoplasm. Spermidine Synthase (EC 2.5.1.16), encoded by AYS07_RS06910.
- L-Glutamate 5-semialdehyde => 1-Pyrroline-5-carboxylate + H2O + H+ in the cytoplasm. L-Glutamate 5-Semialdehyde Dehydratase (Spontaneous), no gene assigned.

Genes: AYS07_RS00860, WP_000604456.1, AYS07_RS00465, WP_001155035.1, WP_000483664.1, AYS07_RS04505, AYS07_RS06910